A KEGG organism pathway
Organism: Bartonella henselae BM1374163 (Prokaryotes > Bacteria > Alphaproteobacteria > Bartonella)
The steps and any description are KEGG's general ones. This genome's genes are matched to them by orthology.
Only part of this genome's gene assignments is listed here.

Reactions
D-Glucose 1-phosphate <=> D-Glucose 6-phosphate (R08639, EC 5.4.2.2). Catalysed by phosphoglucomutase: pgm (PRJBM_01340).

This pathway is Streptomycin biosynthesis - Bartonella henselae BM1374163.
KEGG pathway bhn00521
Class: Metabolism > Biosynthesis of other secondary metabolites
